De Novo Triacylglycerol Biosynthesis TG(i-21:0/13:0/a-15:0) (SMP0111302, PW112345)

Organism: Bos taurus
Category: Metabolite Pathway / Metabolic
Propagated by homology from SMP0040780

Steps
1. NADH + Dihydroxyacetone phosphate + Hydrogen Ion => NAD + Glycerol 3-phosphate; catalyst: Glycerol-3-phosphate dehydrogenase [NAD(+)], cytoplasmic (GPD1)
2. Isoheneicosanoyl-CoA + Glycerol 3-phosphate => Coenzyme A + LPA(i-21:0/0:0); catalyst: Dihydroxyacetone phosphate acyltransferase (GNPAT)
3. Transport: LPA(i-21:0/0:0) [Mitochondrial Outer Membrane] => LPA(i-21:0/0:0) [Endoplasmic Reticulum Membrane]
4. LPA(i-21:0/0:0) + Tridecanoyl-CoA => Coenzyme A + PA(i-21:0/13:0); catalyst: 1-acyl-sn-glycerol-3-phosphate acyltransferase alpha (AGPAT1)
5. Water + PA(i-21:0/13:0) => DG(i-21:0/13:0/0:0) + Phosphate; catalyst: Lipin 1 (LPIN1)
6. DG(i-21:0/13:0/0:0) + Anteisopentadecanoyl-CoA => Coenzyme A + TG(i-21:0/13:0/a-15:0); catalyst: Diacylglycerol O-acyltransferase 1 (DGAT1)

Linked pathways
Glycolysis via Dihydroxyacetone phosphate

Proteins
Glycerol-3-phosphate dehydrogenase [NAD(+)], cytoplasmic (GPD1, Q5EA88); Dihydroxyacetone phosphate acyltransferase (GNPAT, A4IF87); Lipin 1 (LPIN1, E1BPE8); Diacylglycerol O-acyltransferase 1 (DGAT1, Q8MK44); 1-acyl-sn-glycerol-3-phosphate acyltransferase alpha (AGPAT1, Q95JH2)

Metabolites
Anteisopentadecanoyl-CoA; Coenzyme A; DG(i-21:0/13:0/0:0); Dihydroxyacetone phosphate; Glycerol 3-phosphate; Hydrogen Ion; Isoheneicosanoyl-CoA; LPA(i-21:0/0:0); NAD; NADH; PA(i-21:0/13:0); Phosphate; TG(i-21:0/13:0/a-15:0); Tridecanoyl-CoA; Water

Description
A triglyceride (TG, triacylglycerol, TAG, or triacylglyceride) is an ester derived from glycerol and three fatty acids. Triglycerides are the main constituents of body fat in humans and other animals, as well as vegetable fat. They are also present in the blood to enable the bidirectional transference of adipose fat and blood glucose from the liver, and are a major component of human skin oils (Wikipedia). De novo biosynthesis of triglycerides is also known as the phosphatidic acid pathway, and it is mainly associated with the liver and adipose tissue. All membrane-localized enzymes are coloured dark green in the image. First, dihydroxyacetone phosphate (or glycerone phosphate) from glycolysis is used by the cytosolic enzyme glycerol-3-phosphate dehydrogenase [NAD(+)] to synthesize sn-glycerol 3-phosphate. Second, the mitochondrial outer membrane enzyme glycerol-3-phosphate acyltransferase esterifies an acyl-group to the sn-1 position of sn-glycerol 3-phosphate to form 1-acyl-sn-glycerol 3-phosphate (lysophosphatidic acid or LPA). The next three steps are localized to the endoplasmic reticulum membrane. The enzyme 1-acyl-sn-glycerol-3-phosphate acyltransferase converts LPA into phosphatidic acid (1,2-diacyl-sn-glycerol 3-phosphate) by esterifying an acyl-group to the sn-2 position of the glycerol backbone. Next, magnesium-dependent phosphatidate phosphatase catalyzes the conversion of phosphatidic acid into diacylglycerol. Last, the enzyme diacylglycerol O-acyltransferase synthesizes triacylglycerol from diacylglycerol and a fatty acyl-CoA.

References
PMID 8944226, PMID 16305752, PMID 11860120, PMID 19393038, PMID 11827942, PMID 12077321